Metabolic pathways - Arthrobacter sp. YN (part 6 of 8)
KEGG pathway arn01100
Organism: Arthrobacter sp. YN (Prokaryotes > Bacteria > Actinomycetota > Arthrobacter)
Genes are placed on KEGG's reference pathway by orthology. The organism may not use every step.
Only part of this genome's gene assignments is listed here.

[Further reactions]
  L-Cysteate <=> 3-Sulfopyruvate. L-Cysteate + 2-Oxoglutarate <=> 3-Sulfopyruvate + L-Glutamate (R02433, EC 2.6.1.1). Catalysed by aspartate aminotransferase: CGK93_16930.
  D-Alanine <=> D-Alanyl-D-alanine. ATP + 2 D-Alanine <=> ADP + Orthophosphate + D-Alanyl-D-alanine (R01150, EC 6.3.2.4). Catalysed by D-alanine-D-alanine ligase: CGK93_14550.
  Pyruvate <=> Mercaptopyruvate. Mercaptopyruvate + Thioredoxin <=> Hydrogen sulfide + Pyruvate + Thioredoxin disulfide (R03105, EC 2.8.1.2). Catalysed by thiosulfate/3-mercaptopyruvate sulfurtransferase: CGK93_04300, CGK93_15245.
  L-Cysteine <=> D-Cysteine (R00903, EC 5.1.1.10). Catalysed by amino-acid racemase: alr.
  Pyruvate <=> Acetate. Pyruvate + Ubiquinone + H2O <=> Acetate + Ubiquinol + CO2 (R03145, EC 1.2.5.1). Catalysed by pyruvate dehydrogenase (quinone): CGK93_11755.
  3-Sulfinylpyruvate <=> 3-Sulfino-L-alanine. 3-Sulfino-L-alanine + 2-Oxoglutarate <=> 3-Sulfinylpyruvate + L-Glutamate (R02619, EC 2.6.1.1). Catalysed by aspartate aminotransferase: CGK93_16930.
  L-Cysteine + [Enzyme]-cysteine <=> [Enzyme]-S-sulfanylcysteine. [Enzyme]-cysteine + L-Cysteine <=> [Enzyme]-S-sulfanylcysteine + L-Alanine (R07460, EC 2.8.1.7). Catalysed by cysteine desulfurase: CGK93_14800, CGK93_15685.
  Taurine <=> Sulfoacetaldehyde. Taurine + 2-Oxoglutarate <=> Sulfoacetaldehyde + L-Glutamate (R01684, EC 2.6.1.55). Catalysed by taurine---2-oxoglutarate transaminase: CGK93_03110.
  Mercaptopyruvate <=> L-Cysteine. L-Cysteine + 2-Oxoglutarate <=> Mercaptopyruvate + Glutamate (R00896, EC 2.6.1.1). Catalysed by aspartate aminotransferase: CGK93_16930.
  Phosphoenolpyruvate <=> Pyruvate. Nucleoside triphosphate + Pyruvate <=> NDP + Phosphoenolpyruvate (R02320, EC 2.7.1.40). Catalysed by pyruvate kinase: pyk.
  Glyoxylate <=> Glycolate. Glycolate + NAD+ <=> Glyoxylate + NADH + H+ (R00717, EC 1.1.1.26). Catalysed by glyoxylate reductase: CGK93_11560.
  2-Oxoglutarate <=> Succinyl-CoA. 2-Oxoglutarate + CoA + NAD+ <=> Succinyl-CoA + CO2 + NADH + H+ (R08549, EC 1.2.1.105). Catalysed by dihydrolipoyl dehydrogenase: lpdA; multifunctional 2-oxoglutarate metabolism enzyme: CGK93_15290.
  D-Glutamate <=> D-Glutamine. D-Glutamine + H2O <=> D-Glutamate + Ammonia (R01579, EC 3.5.1.2). Catalysed by glutaminase: CGK93_01985, CGK93_17490; phosphoribosylformylglycinamidine synthase subunit PurQ / glutaminase: CGK93_03295.
  L-Glutamine <=> D-Glutamine (R00579, EC 5.1.1.10). Catalysed by amino-acid racemase: alr.
  5'-Methylthioadenosine <=> 5'-S-Methyl-5'-thioinosine. 5'-Methylthioadenosine + H2O <=> 5'-S-Methyl-5'-thioinosine + Ammonia (R09660, EC 3.5.4.31). Catalysed by 5-methylthioadenosine/S-adenosylhomocysteine deaminase: CGK93_10640.
  Succinate semialdehyde <=> 2,4-Dihydroxyhept-2-enedioate. Succinate semialdehyde + Pyruvate <=> 2,4-Dihydroxyhept-2-enedioate (R01647, EC 4.1.2.52). Catalysed by 4-hydroxy-2-oxoheptanedioate aldolase: CGK93_21735.
  2-Hydroxy-6-oxoocta-2,4,7-trienoate <=> 3-Vinylcatechol. 3-Vinylcatechol + Oxygen <=> 2-Hydroxy-6-oxoocta-2,4,7-trienoate (R05404, EC 1.13.11.2). Catalysed by catechol 2,3-dioxygenase: CGK93_11850; catechol 2,3-dioxygenase: CGK93_14415.
  2-Methylpropanoyl-CoA <=> 2-Methylprop-2-enoyl-CoA. 2-Methylpropanoyl-CoA + Acceptor <=> 2-Methylprop-2-enoyl-CoA + Reduced acceptor (R02661, EC 1.3.8.5). Catalysed by short-chain 2-methylacyl-CoA dehydrogenase: CGK93_07910.
  2-Methylprop-2-enoyl-CoA <=> (S)-3-Hydroxyisobutyryl-CoA. 2-Methylprop-2-enoyl-CoA + H2O <=> (S)-3-Hydroxyisobutyryl-CoA (R04224, EC 4.2.1.17). Catalysed by enoyl-CoA hydratase: CGK93_02540.
  (S)-3-Hydroxyisobutyrate <=> (S)-Methylmalonate semialdehyde. (S)-3-Hydroxyisobutyrate + NAD+ <=> (S)-Methylmalonate semialdehyde + NADH + H+ (R05066, EC 1.1.1.31). Catalysed by 3-hydroxyisobutyrate dehydrogenase: CGK93_01465, mmsB (CGK93_02535), CGK93_03400, CGK93_11070.
  (S)-Methylmalonate semialdehyde <=> Propanoyl-CoA. (S)-Methylmalonate semialdehyde + CoA + NAD+ <=> Propanoyl-CoA + CO2 + NADH + H+ (R00935, EC 1.2.1.27). Catalysed by malonate-semialdehyde dehydrogenase (acetylating) / methylmalonate-semialdehyde dehydrogenase: mmsA.
  (S)-Methylmalonate semialdehyde <=> L-3-Aminoisobutanoate. L-Alanine + (S)-Methylmalonate semialdehyde <=> Pyruvate + L-3-Aminoisobutanoate (R04187, EC 2.6.1.18). Catalysed by beta-alanine--pyruvate transaminase: CGK93_19590.
  (S)-Methylmalonate semialdehyde <=> L-3-Aminoisobutanoate. L-3-Aminoisobutanoate + 2-Oxoglutarate <=> (S)-Methylmalonate semialdehyde + L-Glutamate (R04188, EC 2.6.1.22). Catalysed by 4-aminobutyrate aminotransferase / (S)-3-amino-2-methylpropionate transaminase / 5-aminovalerate transaminase: gabT.
  2-Methylpropanoyl-CoA <=> [Dihydrolipoyllysine-residue (2-methylpropanoyl)transferase] S-(2-methylpropanoyl)dihydrolipoyllysine. 2-Methylpropanoyl-CoA + Enzyme N6-(dihydrolipoyl)lysine <=> CoA + [Dihydrolipoyllysine-residue (2-methylpropanoyl)transferase] S-(2-methylpropanoyl)dihydrolipoyllysine (R02662, EC 2.3.1.168). Catalysed by 2-oxoisovalerate dehydrogenase E2 component (dihydrolipoyl transacylase): CGK93_07880, CGK93_17800, CGK93_21670.
  D-Phenylalanine <=> Phenylpyruvate. D-Phenylalanine + H2O + Quinone <=> Phenylpyruvate + Ammonia + Hydroquinone (R01374, EC 1.4.5.1). Catalysed by D-amino-acid dehydrogenase: CGK93_02785.
  2-Phenylacetamide <=> Phenylacetic acid. 2-Phenylacetamide + H2O <=> Phenylacetic acid + Ammonia (R02540, EC 3.5.1.4). Catalysed by amidase: CGK93_00675, CGK93_04465, CGK93_10575, CGK93_20105.
  Benzene-1,2,4-triol <=> 2-Maleylacetate. Benzene-1,2,4-triol + Oxygen <=> 2-Maleylacetate (R03891, EC 1.13.11.37). Catalysed by hydroxyquinol 1,2-dioxygenase: CGK93_11115.
  Benzene-1,2,4-triol <=> 3-Hydroxy-cis,cis-muconate. Benzene-1,2,4-triol + Oxygen <=> 3-Hydroxy-cis,cis-muconate (R04061, EC 1.13.11.37). Catalysed by hydroxyquinol 1,2-dioxygenase: CGK93_11115.
  2,5-Dihydroxybenzoate <=> Maleylpyruvate. 2,5-Dihydroxybenzoate + Oxygen <=> Maleylpyruvate (R02656, EC 1.13.11.4). Catalysed by gentisate 1,2-dioxygenase: CGK93_01905.
  Maleylpyruvate <=> 3-Fumarylpyruvate (R03868, EC 5.2.1.4). Catalysed by maleylpyruvate isomerase: CGK93_01895, CGK93_08480, CGK93_10530.
  3-Fumarylpyruvate <=> Fumarate + Pyruvate. 3-Fumarylpyruvate + H2O <=> Fumarate + Pyruvate (R01085, EC 3.7.1.5). Catalysed by acylpyruvate hydrolase: CGK93_01900, CGK93_22630.
  4-Hydroxyphenylacetate <=> 3,4-Dihydroxyphenylacetate. 4-Hydroxyphenylacetate + Oxygen + NADH + H+ <=> 3,4-Dihydroxyphenylacetate + NAD+ + H2O (R02698, EC 1.14.14.9). Catalysed by 4-hydroxyphenylacetate 3-monooxygenase: CGK93_03230.
  Mandelonitrile <=> Prunasin. Prunasin + H2O <=> Mandelonitrile + D-Glucose (R02558, EC 3.2.1.21). Catalysed by beta-glucosidase: CGK93_03435; beta-glucosidase: CGK93_00580, CGK93_10020, CGK93_10435, CGK93_16835.
  Prunasin <=> Amygdalin. Prunasin + D-Glucose <=> Amygdalin + H2O (R02985, EC 3.2.1.21). Catalysed by beta-glucosidase: CGK93_03435; beta-glucosidase: CGK93_00580, CGK93_10020, CGK93_10435, CGK93_16835.
  Isoquercitrin <=> Rutin. Rutin + H2O <=> Isoquercitrin + beta-L-Rhamnose (R13063, EC 3.2.1.40). Catalysed by alpha-L-rhamnosidase: CGK93_10015, CGK93_10440.
  Quercetin <=> Isoquercitrin. Isoquercitrin + H2O <=> Quercetin + beta-D-Glucose (R13065, EC 3.2.1.21). Catalysed by beta-glucosidase: CGK93_03435; beta-glucosidase: CGK93_00580, CGK93_10020, CGK93_10435, CGK93_16835.
  Ferulate <=> Feruloyl-CoA. Ferulate + CoA + ATP <=> Feruloyl-CoA + Products of ATP breakdown (R05744, EC 6.2.1.34). Catalysed by trans-feruloyl-CoA synthase: menE (CGK93_05005).
  Itaconate <=> Itaconyl-CoA. ATP + Itaconate + CoA <=> ADP + Orthophosphate + Itaconyl-CoA (R02404, EC 6.2.1.5). Catalysed by succinyl-CoA synthetase alpha subunit: CGK93_05405; succinyl-CoA synthetase beta subunit: CGK93_05400.
  2-Deoxy-5-keto-D-gluconic acid 6-phosphate <=> 2-Deoxy-5-keto-D-gluconic acid. 2-Deoxy-5-keto-D-gluconic acid + ATP <=> 2-Deoxy-5-keto-D-gluconic acid 6-phosphate + ADP (R05661, EC 2.7.1.92). Catalysed by 5-dehydro-2-deoxygluconokinase: iolC (CGK93_12855).
  D-Fructose 6-phosphate <=> D-Fructose 1,6-bisphosphate. Diphosphate + D-Fructose 6-phosphate <=> Orthophosphate + D-Fructose 1,6-bisphosphate (R00764, EC 2.7.1.90). Catalysed by ATP-dependent phosphofructokinase / diphosphate-dependent phosphofructokinase: CGK93_16960.
  D-Ribulose 5-phosphate <=> D-Ribulose. ATP + D-Ribulose <=> ADP + D-Ribulose 5-phosphate (R01526, EC 2.7.1.16). Catalysed by L-ribulokinase: araB (CGK93_20750).
  GTP <=> Guanosine 3'-diphosphate 5'-triphosphate. ATP + GTP <=> AMP + Guanosine 3'-diphosphate 5'-triphosphate (R00429, EC 2.7.6.5). Catalysed by GTP diphosphokinase / guanosine-3',5'-bis(diphosphate) 3'-diphosphatase: CGK93_13300; GTP pyrophosphokinase: CGK93_00365.
  Guanosine 3'-diphosphate 5'-triphosphate <=> Guanosine 3',5'-bis(diphosphate). Guanosine 3'-diphosphate 5'-triphosphate + H2O <=> Guanosine 3',5'-bis(diphosphate) + Orthophosphate (R03409, EC 3.6.1.11, 3.6.1.40). Catalysed by exopolyphosphatase / guanosine-5'-triphosphate,3'-diphosphate pyrophosphatase: CGK93_06680, CGK93_18700.
  Guanosine 3',5'-bis(diphosphate) <=> GDP. Guanosine 3',5'-bis(diphosphate) + H2O <=> GDP + Diphosphate (R00336, EC 3.1.7.2). Catalysed by GTP diphosphokinase / guanosine-3',5'-bis(diphosphate) 3'-diphosphatase: CGK93_13300.
  GDP <=> GTP. GTP + Pyruvate <=> GDP + Phosphoenolpyruvate (R00430, EC 2.7.1.40). Catalysed by pyruvate kinase: pyk.
  GTP <=> 3',5'-Cyclic GMP. GTP <=> 3',5'-Cyclic GMP + Diphosphate (R00434, EC 4.6.1.1). Catalysed by adenylate cyclase: CGK93_07405.
  Guanine <=> GMP. GMP + Diphosphate <=> Guanine + 5-Phospho-alpha-D-ribose 1-diphosphate (R01229, EC 2.4.2.8). Catalysed by hypoxanthine phosphoribosyltransferase: hpt (CGK93_00875).
  Xanthine <=> Xanthosine 5'-phosphate. Xanthosine 5'-phosphate + Diphosphate <=> Xanthine + 5-Phospho-alpha-D-ribose 1-diphosphate (R02142, EC 2.4.2.8). Catalysed by hypoxanthine phosphoribosyltransferase: hpt.
  Xanthosine 5'-phosphate <=> Xanthosine. Xanthosine 5'-phosphate + H2O <=> Xanthosine + Orthophosphate (R02719, EC 3.1.3.5). Catalysed by 5'-nucleotidase: CGK93_02900.
  Xanthosine <=> Xanthine. Xanthosine + Orthophosphate <=> Xanthine + alpha-D-Ribose 1-phosphate (R02297, EC 2.4.2.1). Catalysed by purine-nucleoside phosphorylase: CGK93_07285.
  dGTP <=> dGMP. dGTP + H2O <=> dGMP + Diphosphate (R01855, EC 3.6.1.-). Catalysed by XTP/dITP diphosphohydrolase: rdgB (CGK93_14955).
  dGTP <=> Deoxyguanosine. dGTP + H2O <=> Deoxyguanosine + Triphosphate (R01856, EC 3.1.5.1). Catalysed by dGTPase: CGK93_07700.
  Deoxyguanosine <=> dGMP. dGMP + H2O <=> Deoxyguanosine + Orthophosphate (R01968, EC 3.1.3.5). Catalysed by 5'-nucleotidase: CGK93_02900.
  Deoxyguanosine <=> Guanine. Deoxyguanosine + Orthophosphate <=> Guanine + 2-Deoxy-D-ribose 1-phosphate (R01969, EC 2.4.2.1). Catalysed by purine-nucleoside phosphorylase: CGK93_07285.
  Dihydrofolate <=> Folate. Dihydrofolate + NAD+ <=> Folate + NADH + H+ (R02235, EC 1.5.1.3). Catalysed by dihydrofolate reductase: CGK93_17040.
  Folate <=> Tetrahydrofolate. Tetrahydrofolate + 2 NAD+ <=> Folate + 2 NADH + 2 H+ (R00937, EC 1.5.1.3). Catalysed by dihydrofolate reductase: CGK93_17040.
  Tetrahydrofolate <=> 10-Formyltetrahydrofolate. 10-Formyltetrahydrofolate + H2O <=> Formate + Tetrahydrofolate (R00944, EC 3.5.1.10). Catalysed by formyltetrahydrofolate deformylase: purU (CGK93_02475), purU (CGK93_06485), purU (CGK93_11100), purU (CGK93_21310).
  Folinic acid <=> 5,10-Methenyltetrahydrofolate. ATP + Folinic acid + H+ <=> ADP + Orthophosphate + 5,10-Methenyltetrahydrofolate (R02301, EC 6.3.3.2). Catalysed by 5-formyltetrahydrofolate cyclo-ligase: CGK93_16345.
  Tetrahydrofolate <=> 10-Formyltetrahydrofolate. L-Methionyl-tRNA + 10-Formyltetrahydrofolate <=> Tetrahydrofolate + N-Formylmethionyl-tRNA (R03940, EC 2.1.2.9). Catalysed by methionyl-tRNA formyltransferase: CGK93_09560.
  Tetrahydrofolate <=> 5,10-Methenyltetrahydrofolate. 5'-Phosphoribosylglycinamide + 5,10-Methenyltetrahydrofolate + H2O <=> 5'-Phosphoribosyl-N-formylglycinamide + Tetrahydrofolate (R04326, EC 2.1.2.2). Catalysed by phosphoribosylglycinamide formyltransferase 1: CGK93_06305.
  Folate <=> Tetrahydrofolate. Tetrahydrofolate + 2 NADP+ <=> Folate + 2 NADPH + 2 H+ (R00940, EC 1.5.1.3). Catalysed by dihydrofolate reductase: CGK93_17040.
  Dihydrofolate <=> Folate. Dihydrofolate + NADP+ <=> Folate + NADPH + H+ (R02236, EC 1.5.1.3). Catalysed by dihydrofolate reductase: CGK93_17040.
  L-Methionine <=> Methanethiol. O-Acetyl-L-homoserine + Methanethiol <=> L-Methionine + Acetate (R00651, EC 2.5.1.49). Catalysed by O-acetylhomoserine (thiol)-lyase: CGK93_07640.
  Thiosulfate <=> Sulfite. Thiosulfate + Cyanide ion <=> Sulfite + Thiocyanate (R01931, EC 2.8.1.1). Catalysed by thiosulfate/3-mercaptopyruvate sulfurtransferase: CGK93_04300, CGK93_15245.
  Adenylyl sulfate <=> P1,P4-Bis(5'-adenosyl)tetraphosphate. Adenylyl sulfate + ATP <=> Sulfate + P1,P4-Bis(5'-adenosyl)tetraphosphate (R01618, EC 2.7.7.53). Catalysed by ATP adenylyltransferase: CGK93_13375.
  Adenosine <=> Adenine. Adenosine + Orthophosphate <=> Adenine + alpha-D-Ribose 1-phosphate (R01561, EC 2.4.2.1). Catalysed by purine-nucleoside phosphorylase: CGK93_07285; purine-nucleoside/S-methyl-5'-thioadenosine phosphorylase / adenosine deaminase: CGK93_08850.
  P1,P4-Bis(5'-adenosyl)tetraphosphate <=> ADP. ADP + ATP <=> Orthophosphate + P1,P4-Bis(5'-adenosyl)tetraphosphate (R00126, EC 2.7.7.53). Catalysed by ATP adenylyltransferase: CGK93_13375.
  ATP <=> 3',5'-Cyclic AMP. ATP <=> 3',5'-Cyclic AMP + Diphosphate (R00089, EC 4.6.1.1). Catalysed by adenylate cyclase: CGK93_07405.
  dATP <=> dADP. dATP + Pyruvate <=> dADP + Phosphoenolpyruvate (R01138, EC 2.7.1.40). Catalysed by pyruvate kinase: pyk.
  dADP <=> dAMP. ATP + dAMP <=> ADP + dADP (R01547, EC 2.7.4.3). Catalysed by adenylate kinase: CGK93_16725, CGK93_19255.
  dAMP <=> Deoxyadenosine. dAMP + H2O <=> Deoxyadenosine + Orthophosphate (R02088, EC 3.1.3.5). Catalysed by 5'-nucleotidase: CGK93_02900.
  Deoxyadenosine <=> Deoxyinosine. Deoxyadenosine + H2O <=> Deoxyinosine + Ammonia (R02556, EC 3.5.4.4). Catalysed by adenosine deaminase: CGK93_06655.
  Deoxyadenosine <=> Adenine. Deoxyadenosine + Orthophosphate <=> Adenine + 2-Deoxy-D-ribose 1-phosphate (R02557, EC 2.4.2.1). Catalysed by purine-nucleoside phosphorylase: CGK93_07285.
  Methanesulfonic acid <=> Sulfite. Methanesulfonic acid + Reduced FMN + Oxygen <=> FMN + Sulfite + H2O + Formaldehyde (R10206, EC 1.14.14.34, 1.14.14.5). Catalysed by FMN reductase: CGK93_23030.
  Inosine <=> Hypoxanthine. Inosine + H2O <=> Hypoxanthine + D-Ribose (R01770, EC 3.2.2.2). Catalysed by inosine/uridine nucleosidase: rihB (CGK93_10740), rihB (CGK93_20420).
  Hypoxanthine <=> Deoxyinosine. Deoxyinosine + Orthophosphate <=> Hypoxanthine + 2-Deoxy-D-ribose 1-phosphate (R02748, EC 2.4.2.1). Catalysed by purine-nucleoside phosphorylase: CGK93_07285.
  IMP <=> Hypoxanthine. IMP + Diphosphate <=> Hypoxanthine + 5-Phospho-alpha-D-ribose 1-diphosphate (R01132, EC 2.4.2.8). Catalysed by hypoxanthine phosphoribosyltransferase: hpt.
  Dimethylallyl diphosphate <=> tRNA containing 6-isopentenyladenosine. Dimethylallyl diphosphate + tRNA adenine <=> Diphosphate + tRNA containing 6-isopentenyladenosine (R01122, EC 2.5.1.75). Catalysed by tRNA dimethylallyltransferase: CGK93_08235.
  3-Methyl-2-oxobutanoic acid <=> L-Valine. L-Valine + Pyruvate <=> 3-Methyl-2-oxobutanoic acid + L-Alanine (R01215, EC 2.6.1.66). Catalysed by alanine-synthesizing transaminase: CGK93_16190, CGK93_20305.
  3-Methyl-2-oxobutanoic acid <=> [Dihydrolipoyllysine-residue (2-methylpropanoyl)transferase] S-(2-methylpropanoyl)dihydrolipoyllysine. 3-Methyl-2-oxobutanoic acid + Enzyme N6-(lipoyl)lysine <=> [Dihydrolipoyllysine-residue (2-methylpropanoyl)transferase] S-(2-methylpropanoyl)dihydrolipoyllysine + CO2 (R01701, EC 1.2.4.4). Catalysed by 2-oxoisovalerate dehydrogenase E1 component subunit alpha: pdhA, CGK93_14835; 2-oxoisovalerate dehydrogenase E1 component subunit beta: CGK93_07875, CGK93_14840, CGK93_17805, CGK93_21675.
  2-Oxobutanoate <=> 2-(alpha-Hydroxypropyl)thiamine diphosphate. 2-Oxobutanoate + Thiamin diphosphate <=> 2-(alpha-Hydroxypropyl)thiamine diphosphate + CO2 (R10996, EC 1.2.4.4). Catalysed by 2-oxoisovalerate dehydrogenase E1 component subunit alpha: pdhA, CGK93_14835; 2-oxoisovalerate dehydrogenase E1 component subunit beta: CGK93_07875, CGK93_14840, CGK93_17805, CGK93_21675.
  2-(alpha-Hydroxypropyl)thiamine diphosphate <=> Enzyme N6-(S-propyldihydrolipoyl)lysine. 2-(alpha-Hydroxypropyl)thiamine diphosphate + Enzyme N6-(lipoyl)lysine <=> Enzyme N6-(S-propyldihydrolipoyl)lysine + Thiamin diphosphate (R10997, EC 1.2.4.4). Catalysed by 2-oxoisovalerate dehydrogenase E1 component subunit alpha: pdhA, CGK93_14835; 2-oxoisovalerate dehydrogenase E1 component subunit beta: CGK93_07875, CGK93_14840, CGK93_17805, CGK93_21675.
  (S)-3-Methyl-2-oxopentanoic acid <=> [Dihydrolipoyllysine-residue (2-methylpropanoyl)transferase] S-(2-methylbutanoyl)dihydrolipoyllysine. (S)-3-Methyl-2-oxopentanoic acid + Enzyme N6-(lipoyl)lysine <=> [Dihydrolipoyllysine-residue (2-methylpropanoyl)transferase] S-(2-methylbutanoyl)dihydrolipoyllysine + CO2 (R04225, EC 1.2.4.4). Catalysed by 2-oxoisovalerate dehydrogenase E1 component subunit alpha: pdhA, CGK93_14835; 2-oxoisovalerate dehydrogenase E1 component subunit beta: CGK93_07875, CGK93_14840, CGK93_17805, CGK93_21675.
  (S)-2-Methylbutanoyl-CoA <=> [Dihydrolipoyllysine-residue (2-methylpropanoyl)transferase] S-(2-methylbutanoyl)dihydrolipoyllysine. (S)-2-Methylbutanoyl-CoA + Enzyme N6-(dihydrolipoyl)lysine <=> CoA + [Dihydrolipoyllysine-residue (2-methylpropanoyl)transferase] S-(2-methylbutanoyl)dihydrolipoyllysine (R03174, EC 2.3.1.168). Catalysed by 2-oxoisovalerate dehydrogenase E2 component (dihydrolipoyl transacylase): CGK93_07880, CGK93_17800, CGK93_21670.
  alpha-D-Glucose <=> D-Fructose (R00878, EC 5.3.1.5). Catalysed by xylose isomerase: xylA (CGK93_20735).
  D-Fructose <=> D-Fructose 6-phosphate. ATP + D-Fructose <=> ADP + D-Fructose 6-phosphate (R00760, EC 2.7.1.4). Catalysed by fructokinase: CGK93_00375, CGK93_02250, CGK93_02675, CGK93_03650.
  D-Fructose 1-phosphate <=> Glycerone phosphate. D-Fructose 1-phosphate <=> Glycerone phosphate + D-Glyceraldehyde (R02568, EC 4.1.2.13). Catalysed by fructose-bisphosphate aldolase, class II: CGK93_02920, CGK93_07615.
  D-Fructose 1-phosphate <=> D-Fructose 1,6-bisphosphate. ATP + D-Fructose 1-phosphate <=> ADP + D-Fructose 1,6-bisphosphate (R13203, EC 2.7.1.56). Catalysed by 1-phosphofructokinase: CGK93_01695.
  D-Fructose <=> D-Fructose 1-phosphate. Protein N(pi)-phospho-L-histidine + D-Fructose <=> Protein histidine + D-Fructose 1-phosphate (R03232, EC 2.7.1.202). Catalysed by fructose PTS system EIIA component: CGK93_16380; fructose PTS system EIIBC or EIIC component: CGK93_01690.
  alpha-D-Glucose <=> beta-D-Glucose (R01602, EC 5.1.3.3). Catalysed by aldose 1-epimerase: CGK93_05585, CGK93_06755, CGK93_20765.
  beta-D-Glucose <=> beta-D-Glucose 6-phosphate. ATP + beta-D-Glucose <=> ADP + beta-D-Glucose 6-phosphate (R01600, EC 2.7.1.2). Catalysed by glucokinase: CGK93_04310, CGK93_07605, CGK93_08720, CGK93_20230, CGK93_22140.
  beta-D-Glucose <=> beta-D-Glucose 6-phosphate. Polyphosphate + beta-D-Glucose <=> Polyphosphate + beta-D-Glucose 6-phosphate (R02187, EC 2.7.1.63). Catalysed by polyphosphate glucokinase: CGK93_08915.
  CMP <=> Cytidine. CMP + H2O <=> Cytidine + Orthophosphate (R00511, EC 3.1.3.5). Catalysed by 5'-nucleotidase: CGK93_02900.
  Cytidine <=> Uridine. Cytidine + H2O <=> Uridine + Ammonia (R01878, EC 3.5.4.5). Catalysed by cytidine deaminase: CGK93_06635.
  Uridine <=> Uracil. Uridine + H2O <=> Uracil + D-Ribose (R01080, EC 3.2.2.3). Catalysed by inosine/uridine nucleosidase: rihB.
  Uracil <=> Cytosine. Cytosine + H2O <=> Uracil + Ammonia (R00974, EC 3.5.4.1). Catalysed by cytosine/creatinine deaminase: CGK93_05770.
  CDP <=> CMP. ATP + CMP <=> ADP + CDP (R00512, EC 2.7.4.25). Catalysed by CMP/dCMP kinase: cmk (CGK93_08645).
  dCTP <=> dUTP. dCTP + H2O <=> dUTP + Ammonia (R02325, EC 3.5.4.13). Catalysed by dCTP deaminase: CGK93_20625.
  dUDP <=> dUMP. ATP + dUMP <=> ADP + dUDP (R02098, EC 2.7.4.9). Catalysed by dTMP kinase: CGK93_04510, CGK93_19425.
  Cadaverine <=> 5-Aminopentanal. Cadaverine + H2O + Oxygen <=> 5-Aminopentanal + Ammonia + Hydrogen peroxide (R06740, EC 1.4.3.21). Catalysed by primary-amine oxidase: CGK93_20330.
  L-Serine <=> D-Serine (R00589, EC 5.1.1.10). Catalysed by amino-acid racemase: alr.
  L-Serine <=> Dehydroalanine. L-Serine <=> Dehydroalanine + H2O (R00590, EC 4.3.1.17). Catalysed by L-serine dehydratase: CGK93_05115, CGK93_21305, CGK93_22500.
  L-Serine <=> L-Cysteine. L-Serine + Hydrogen sulfide <=> L-Cysteine + H2O (R00891, EC 4.2.1.22). Catalysed by cystathionine beta-synthase: CGK93_17275, CGK93_20475.
  L-Serine <=> 5,10-Methylenetetrahydromethanopterin. L-Serine + 5,6,7,8-Tetrahydromethanopterin <=> 5,10-Methylenetetrahydromethanopterin + Glycine + H2O (R09099, EC 2.1.2.1). Catalysed by glycine hydroxymethyltransferase: CGK93_06490, CGK93_21280, CGK93_22505.
  D-Glycerate <=> 2-Hydroxy-3-oxopropanoate. D-Glycerate + NAD+ <=> 2-Hydroxy-3-oxopropanoate + NADH + H+ (R01745, EC 1.1.1.60). Catalysed by 2-hydroxy-3-oxopropionate reductase: CGK93_13915, CGK93_19725.
  D-Glycerate <=> 2-Hydroxy-3-oxopropanoate. D-Glycerate + NADP+ <=> 2-Hydroxy-3-oxopropanoate + NADPH + H+ (R01747, EC 1.1.1.60). Catalysed by 2-hydroxy-3-oxopropionate reductase: CGK93_13915, CGK93_19725.
  Chitobiose <=> N-Acetyl-D-glucosamine. Chitobiose + H2O <=> 2 N-Acetyl-D-glucosamine (R00022, EC 3.2.1.52). Catalysed by beta-N-acetylhexosaminidase: CGK93_02860, CGK93_15850, CGK93_22845; hexosaminidase: CGK93_04710.
  Uroporphyrinogen I <=> Coproporphyrinogen I. Uroporphyrinogen I <=> Coproporphyrinogen I + 4 CO2 (R04972, EC 4.1.1.37). Catalysed by uroporphyrinogen decarboxylase: CGK93_15895.
  Heme <=> Heme O. Heme + H2O + trans,trans-Farnesyl diphosphate <=> Heme O + Diphosphate (R07411, EC 2.5.1.141). Catalysed by heme o synthase: CGK93_12235.
  Heme O <=> Heme A. Heme O + H2O + 2 Acceptor <=> Heme A + 2 Reduced acceptor (R07412, EC 1.17.99.9). Catalysed by heme a synthase: CGK93_12265.
  Hydroxyproline <=> L-1-Pyrroline-3-hydroxy-5-carboxylate. Hydroxyproline + NAD+ <=> L-1-Pyrroline-3-hydroxy-5-carboxylate + NADH + H+ (R03291, EC 1.5.1.2). Catalysed by pyrroline-5-carboxylate reductase: proC.
  Hydroxyproline <=> L-1-Pyrroline-3-hydroxy-5-carboxylate. Hydroxyproline + NADP+ <=> L-1-Pyrroline-3-hydroxy-5-carboxylate + NADPH + H+ (R03293, EC 1.5.1.2). Catalysed by pyrroline-5-carboxylate reductase: proC.
  alpha-D-Ribose 1-phosphate <=> D-Ribose 5-phosphate (R01057, EC 5.4.2.2). Catalysed by phosphoglucomutase: CGK93_00655.
  UMP <=> Uridine. UMP + H2O <=> Uridine + Orthophosphate (R00963, EC 3.1.3.5). Catalysed by 5'-nucleotidase: CGK93_02900.
  UMP <=> Uracil. UMP + Diphosphate <=> Uracil + 5-Phospho-alpha-D-ribose 1-diphosphate (R00966, EC 2.4.2.9). Catalysed by uracil phosphoribosyltransferase: CGK93_04175; pyrimidine operon attenuation protein / uracil phosphoribosyltransferase: CGK93_13185.
  Thiamin diphosphate <=> Thiamin monophosphate. Thiamin diphosphate + H2O <=> Thiamin monophosphate + Orthophosphate (R00615, EC 3.6.1.-). Catalysed by ribosome biogenesis GTPase / thiamine phosphate phosphatase: CGK93_15335, rsgA.
  Thiamin diphosphate <=> Thiamin triphosphate. Thiamin diphosphate + ADP <=> Thiamin triphosphate + AMP (R11319, EC 2.7.4.3). Catalysed by adenylate kinase: CGK93_16725, CGK93_19255.
  1-Phosphatidyl-D-myo-inositol <=> Inositol 1-phosphate. 1-Phosphatidyl-D-myo-inositol + H2O <=> Inositol 1-phosphate + 1,2-Diacyl-sn-glycerol (R03332, EC 3.1.4.3). Catalysed by phospholipase C: CGK93_17260.
  Inositol 1-phosphate <=> myo-Inositol. Inositol 1-phosphate + H2O <=> myo-Inositol + Orthophosphate (R01185, EC 3.1.3.25). Catalysed by myo-inositol-1(or 4)-monophosphatase: CGK93_05375, CGK93_07475.
  myo-Inositol <=> 2,4,6/3,5-Pentahydroxycyclohexanone. myo-Inositol + NAD+ <=> 2,4,6/3,5-Pentahydroxycyclohexanone + NADH + H+ (R01183, EC 1.1.1.18). Catalysed by myo-inositol 2-dehydrogenase / D-chiro-inositol 1-dehydrogenase: CGK93_03590, CGK93_12770, CGK93_12780, CGK93_12830.
  2,4,6/3,5-Pentahydroxycyclohexanone <=> 3D-3,5/4-Trihydroxycyclohexane-1,2-dione. 2,4,6/3,5-Pentahydroxycyclohexanone <=> 3D-3,5/4-Trihydroxycyclohexane-1,2-dione + H2O (R02782, EC 4.2.1.44). Catalysed by inosose dehydratase: CGK93_12835.
  3D-3,5/4-Trihydroxycyclohexane-1,2-dione <=> 5-Deoxy-D-glucuronate. 3D-3,5/4-Trihydroxycyclohexane-1,2-dione + H2O <=> 5-Deoxy-D-glucuronate (R08603, EC 3.7.1.22). Catalysed by 3D-(3,5/4)-trihydroxycyclohexane-1,2-dione acylhydrolase (decyclizing): iolD (CGK93_12845).
  5-Deoxy-D-glucuronate <=> 2-Deoxy-5-keto-D-gluconic acid (R08503, EC 5.3.1.30). Catalysed by 5-deoxy-glucuronate isomerase: iolB (CGK93_12765).
  Menaquinone <=> Menaquinol. Menaquinone + H+ + NADH <=> Menaquinol + NAD+ (R02964, EC 1.6.5.2). Catalysed by NAD(P)H dehydrogenase (quinone): CGK93_02155.
  3,4-Dihydroxybenzoate <=> 4-Carboxy-2-hydroxymuconate semialdehyde. 3,4-Dihydroxybenzoate + Oxygen <=> 4-Carboxy-2-hydroxymuconate semialdehyde (R01632, EC 1.13.11.8). Catalysed by protocatechuate 4,5-dioxygenase, beta chain: CGK93_10095.
  4-Hydroxybenzoate <=> 3,4-Dihydroxybenzoate. 4-Hydroxybenzoate + Oxygen + NADPH + H+ <=> 3,4-Dihydroxybenzoate + NADP+ + H2O (R01298, EC 1.14.13.2). Catalysed by p-hydroxybenzoate 3-monooxygenase: CGK93_22375.
  2-Polyprenyl-6-methoxy-1,4-benzoquinone <=> 2-Polyprenyl-3-methyl-6-methoxy-1,4-benzoquinone. 2-Polyprenyl-6-methoxy-1,4-benzoquinone + S-Adenosyl-L-methionine <=> 2-Polyprenyl-3-methyl-6-methoxy-1,4-benzoquinone + S-Adenosyl-L-homocysteine (R08774). Catalysed by demethylmenaquinone methyltransferase / 2-methoxy-6-polyprenyl-1,4-benzoquinol methylase: CGK93_17630.
  Links Ubiquinol and Ubiquinone. 2 Ubiquinol + Oxygen + 4 H+ <=> 2 Ubiquinone + 2 H2O + 4 H+ (R11325, EC 7.1.1.7). Catalysed by cytochrome bd ubiquinol oxidase subunit I: CGK93_09090; cytochrome bd ubiquinol oxidase subunit II: cydB (CGK93_09095).
  L-Homocysteine <=> L-Methionine. S-Methyl-L-methionine + L-Homocysteine <=> 2 L-Methionine (R11063, EC 2.1.1.10). Catalysed by homocysteine S-methyltransferase: CGK93_17575.
  meso-2,6-Diaminoheptanedioate <=> UDP-N-acetylmuramoyl-L-alanyl-gamma-D-glutamyl-meso-2,6-diaminopimelate. ATP + UDP-N-acetylmuramoyl-L-alanyl-D-glutamate + meso-2,6-Diaminoheptanedioate <=> ADP + Orthophosphate + UDP-N-acetylmuramoyl-L-alanyl-gamma-D-glutamyl-meso-2,6-diaminopimelate (R02788, EC 6.3.2.13). Catalysed by UDP-N-acetylmuramoyl-L-alanyl-D-glutamate--2,6-diaminopimelate ligase: CGK93_08805.
  UDP-N-acetylmuramoyl-L-alanyl-gamma-D-glutamyl-meso-2,6-diaminopimelate <=> UDP-N-acetylmuramoyl-L-alanyl-D-glutamyl-6-carboxy-L-lysyl-D-alanyl-D-alanine. ATP + UDP-N-acetylmuramoyl-L-alanyl-gamma-D-glutamyl-meso-2,6-diaminopimelate + D-Alanyl-D-alanine <=> ADP + Orthophosphate + UDP-N-acetylmuramoyl-L-alanyl-D-glutamyl-6-carboxy-L-lysyl-D-alanyl-D-alanine (R04617, EC 6.3.2.10). Catalysed by UDP-N-acetylmuramoyl-tripeptide--D-alanyl-D-alanine ligase: CGK93_08810.
  UDP-N-acetylmuramoyl-L-alanyl-D-glutamyl-6-carboxy-L-lysyl-D-alanyl-D-alanine <=> Undecaprenyl-diphospho-N-acetylmuramoyl-L-alanyl-D-glutamyl-meso-2,6-diaminopimeloyl-D-alanyl-D-alanine. UDP-N-acetylmuramoyl-L-alanyl-D-glutamyl-6-carboxy-L-lysyl-D-alanyl-D-alanine + di-trans,poly-cis-Undecaprenyl phosphate <=> UMP + Undecaprenyl-diphospho-N-acetylmuramoyl-L-alanyl-D-glutamyl-meso-2,6-diaminopimeloyl-D-alanyl-D-alanine (R05630, EC 2.7.8.13). Catalysed by phospho-N-acetylmuramoyl-pentapeptide-transferase: CGK93_08815.
